One subsystem of EMBL GEMs Bdellovibrio bacteriovorus W, a genome-scale metabolic model of Bdellovibrio bacteriovorus W: 4 reactions and 3 genes.
The model file names no subsystems; reactions are grouped by the subsystem or pathway that their identifiers have in BiGG, VMH, KEGG or MetaCyc, so a group may be only a fragment of its pathway.

reaction | equation | compartment | EC | gene rule | PMID
DCTP deaminase | CTP + H+ + H2O => Ammonium + UTP | cytosol | 3.5.4.13 | WP_025308490.1 | -
Pyrimidine-nucleoside phosphorylase (cytosine) | Cytosine + Alpha-D-Ribose 1-phosphate => Cytidine + Phosphate | cytosol | 2.4.2.2 | WP_025309470.1 | -
ITP:cytidine 5'-phosphotransferase | Cytidine + ITP => CMP + H+ + IDP | cytosol | 2.7.1.48 | WP_025308605.1 | -
Uridine kinase (ITP:Uridine) | ITP + Uridine => H+ + IDP + UMP | cytosol | 2.7.1.48 | WP_025308605.1 | -

Genes: WP_025308490.1, WP_025308605.1, WP_025309470.1

Subsystem: Pyrimidine metabolism